Cardiolipin Biosynthesis CL(10:0/13:0/i-13:0/i-16:0) (SMP0599132)

Organism: Rattus norvegicus
Category: Metabolite Pathway / Metabolic
Propagated by homology from SMP0177271

Description:
Cardiolipin (CL) is an important component of the inner mitochondrial membrane where it constitutes about 20% of the total lipid composition. It is essential for the optimal function of numerous enzymes that are involved in mitochondrial energy metabolism (Wikipedia). Cardiolipin biosynthesis occurs mainly in the mitochondria, but there also exists an alternative synthesis route for CDP-diacylglycerol that takes place in the endoplasmic reticulum. This second route may supplement this pathway. All membrane-localized enzymes are coloured dark green in the image. First, dihydroxyacetone phosphate (or glycerone phosphate) from glycolysis is used by the cytosolic enzyme glycerol-3-phosphate dehydrogenase [NAD(+)] to synthesize sn-glycerol 3-phosphate. Second, the mitochondrial outer membrane enzyme glycerol-3-phosphate acyltransferase esterifies an acyl-group to the sn-1 position of sn-glycerol 3-phosphate to form 1-acyl-sn-glycerol 3-phosphate (lysophosphatidic acid or LPA). Third, the enzyme 1-acyl-sn-glycerol-3-phosphate acyltransferase converts LPA into phosphatidic acid (PA or 1,2-diacyl-sn-glycerol 3-phosphate) by esterifying an acyl-group to the sn-2 position of the glycerol backbone. PA is then transferred to the inner mitochondrial membrane to continue cardiolipin synthesis. Fourth, magnesium-dependent phosphatidate cytidylyltransferase catalyzes the conversion of PA into CDP-diacylglycerol. Fifth, CDP-diacylglycerol--glycerol-3-phosphate 3-phosphatidyltransferase synthesizes phosphatidylglycerophosphate (PGP). Sixth, phosphatidylglycerophosphatase and protein-tyrosine phosphatase dephosphorylates PGP to form phosphatidylglycerol (PG). Last, cardiolipin synthase catalyzes the synthesis of cardiolipin by transferring a phosphatidyl group from a second CDP-diacylglycerol to PG. It requires a divalent metal cation cofactor.

References:
PMID 15057822, PMID 22673903, PMID 15489334, PMID 15632090